Cardiolipin Biosynthesis CL(14:0/22:5(7Z,10Z,13Z,16Z,19Z)/20:4(5Z,8Z,11Z,14Z)/18:2(9Z,12Z)) (SMP0221267)

Organism: Homo sapiens
Category: Metabolite Pathway / Metabolic

Description
Cardiolipin (CL) is an important component of the inner mitochondrial membrane where it constitutes about 20% of the total lipid composition. It is essential for the optimal function of numerous enzymes that are involved in mitochondrial energy metabolism (Wikipedia). Cardiolipin biosynthesis occurs mainly in the mitochondria, but there also exists an alternative synthesis route for CDP-diacylglycerol that takes place in the endoplasmic reticulum. This second route may supplement this pathway. All membrane-localized enzymes are coloured dark green in the image. First, dihydroxyacetone phosphate (or glycerone phosphate) from glycolysis is used by the cytosolic enzyme glycerol-3-phosphate dehydrogenase [NAD(+)] to synthesize sn-glycerol 3-phosphate. Second, the mitochondrial outer membrane enzyme glycerol-3-phosphate acyltransferase esterifies an acyl-group to the sn-1 position of sn-glycerol 3-phosphate to form 1-acyl-sn-glycerol 3-phosphate (lysophosphatidic acid or LPA). Third, the enzyme 1-acyl-sn-glycerol-3-phosphate acyltransferase converts LPA into phosphatidic acid (PA or 1,2-diacyl-sn-glycerol 3-phosphate) by esterifying an acyl-group to the sn-2 position of the glycerol backbone. PA is then transferred to the inner mitochondrial membrane to continue cardiolipin synthesis. Fourth, magnesium-dependent phosphatidate cytidylyltransferase catalyzes the conversion of PA into CDP-diacylglycerol. Fifth, CDP-diacylglycerol--glycerol-3-phosphate 3-phosphatidyltransferase synthesizes phosphatidylglycerophosphate (PGP). Sixth, phosphatidylglycerophosphatase and protein-tyrosine phosphatase dephosphorylates PGP to form phosphatidylglycerol (PG). Last, cardiolipin synthase catalyzes the synthesis of cardiolipin by transferring a phosphatidyl group from a second CDP-diacylglycerol to PG. It requires a divalent metal cation cofactor.

Proteins
Glycerol-3-phosphate dehydrogenase [NAD(+)], cytoplasmic (GPD1, P21695); 1-Acyl-sn-glycerol-3-phosphate acyltransferase epsilon (AGPAT5, Q9NUQ2); Phosphatidate cytidylyltransferase 2 (CDS2, O95674); CDP-diacylglycerol--glycerol-3-phosphate 3-phosphatidyltransferase, mitochondrial (PGS1, Q32NB8); Phosphatidylglycerophosphatase and protein-tyrosine phosphatase 1 (PTPMT1, Q8WUK0); Cardiolipin synthase (CRLS1, Q9UJA2); Glycerol-3-phosphate acyltransferase

Genes in the diagram
GPAM

Metabolites
CDP-DG(14:0/18:1(9Z)); Coenzyme A; Cytidine monophosphate; Cytidine triphosphate; Dihydroxyacetone phosphate; Glycerol 3-phosphate; Hydrogen Ion; LysoPA(14:0/0:0); NAD; NADH; Oleoyl-CoA; PA(14:0/18:1(9Z)); PG(16:0/16:0); PGP(14:0/18:1(9Z)); Phosphate; Pyrophosphate; Tetradecanoyl-CoA ; Water

Reactions among these elements
1. Dihydroxyacetone phosphate + NADH => Glycerol 3-phosphate + NAD; enzyme: Glycerol-3-phosphate dehydrogenase [NAD(+)], cytoplasmic (GPD1)
2. CDP-DG(14:0/18:1(9Z)) + Glycerol 3-phosphate => PGP(14:0/18:1(9Z)) + Cytidine monophosphate; enzyme: CDP-diacylglycerol--glycerol-3-phosphate 3-phosphatidyltransferase, mitochondrial
3. Tetradecanoyl-CoA  + Glycerol 3-phosphate => Coenzyme A + LysoPA(14:0/0:0); enzyme: Glycerol-3-phosphate acyltransferase (GPAM), glycerol-3-phosphate acyltransferase
4. LysoPA(14:0/0:0) + Oleoyl-CoA => Coenzyme A + PA(14:0/18:1(9Z)); enzyme: 1-Acyl-sn-glycerol-3-phosphate acyltransferase epsilon

References
PMID 16678169, PMID 21173190, PMID 22409430, PMID 18238778, PMID 24549054, PMID 7772607, PMID 14702039, PMID 17974005